A KEGG organism pathway
Organism: Microbacterium sp. SGAir0570 (Prokaryotes > Bacteria > Actinomycetota > Microbacterium)
Genes are placed on KEGG's reference pathway by orthology. The organism may not use every step.

[Reaction sequence 1]
1. beta-D-Glucose 6-phosphate => D-Glucono-1,5-lactone 6-phosphate. beta-D-Glucose 6-phosphate + NADP+ <=> D-Glucono-1,5-lactone 6-phosphate + NADPH + H+ (R02736, EC 1.1.1.363, 1.1.1.49). Catalysed by glucose-6-phosphate 1-dehydrogenase: C1N74_06100. Alternatively: beta-D-Glucose 6-phosphate + NAD+ <=> D-Glucono-1,5-lactone 6-phosphate + NADH + H+ (R10907, EC 1.1.1.363). Catalysed by glucose-6-phosphate 1-dehydrogenase: C1N74_06100.
2. D-Glucono-1,5-lactone 6-phosphate => 6-Phospho-D-gluconate. D-Glucono-1,5-lactone 6-phosphate + H2O <=> 6-Phospho-D-gluconate (R02035, EC 3.1.1.31). Catalysed by 6-phosphogluconolactonase: pgl (C1N74_06090); 6-phosphogluconolactonase: C1N74_04840.
3. 6-Phospho-D-gluconate => D-Ribulose 5-phosphate. 6-Phospho-D-gluconate + NADP+ <=> D-Ribulose 5-phosphate + CO2 + NADPH + H+ (R01528, EC 1.1.1.44). Catalysed by 6-phosphogluconate dehydrogenase: C1N74_09370. Alternatively: 6-Phospho-D-gluconate + NAD+ <=> D-Ribulose 5-phosphate + CO2 + NADH + H+ (R10221, EC 1.1.1.343). Catalysed by 6-phosphogluconate dehydrogenase: C1N74_09370.
4. D-Ribulose 5-phosphate <=> D-Xylulose 5-phosphate (R01529, EC 5.1.3.1). Catalysed by ribulose-phosphate 3-epimerase: rpe (C1N74_08660).
5. From the product of step 3: D-Ribulose 5-phosphate <=> D-Ribose 5-phosphate. D-Ribose 5-phosphate <=> D-Ribulose 5-phosphate (R01056, EC 5.3.1.6). Catalysed by ribose 5-phosphate isomerase B: C1N74_01105, C1N74_02595, C1N74_08005.
6. D-Ribose 5-phosphate + D-Xylulose 5-phosphate <=> Sedoheptulose 7-phosphate + D-Glyceraldehyde 3-phosphate. Sedoheptulose 7-phosphate + D-Glyceraldehyde 3-phosphate <=> D-Ribose 5-phosphate + D-Xylulose 5-phosphate (R01641, EC 2.2.1.1). Catalysed by transketolase: C1N74_06115, tkt (C1N74_10865), C1N74_14270.
7. Sedoheptulose 7-phosphate + D-Glyceraldehyde 3-phosphate <=> D-Erythrose 4-phosphate + D-Fructose 6-phosphate (R08575, EC 2.2.1.2). Catalysed by transaldolase: tal (C1N74_06110).
8. D-Erythrose 4-phosphate + D-Xylulose 5-phosphate <=> D-Fructose 6-phosphate + D-Glyceraldehyde 3-phosphate. D-Fructose 6-phosphate + D-Glyceraldehyde 3-phosphate <=> D-Erythrose 4-phosphate + D-Xylulose 5-phosphate (R01067, EC 2.2.1.1). Catalysed by transketolase: C1N74_06115, tkt, C1N74_14270.
9. D-Fructose 6-phosphate <=> alpha-D-Glucose 6-phosphate. alpha-D-Glucose 6-phosphate <=> D-Fructose 6-phosphate (R13199, EC 5.3.1.9). Catalysed by glucose-6-phosphate isomerase: C1N74_03535, C1N74_06105; glucose-6-phosphate isomerase, archaeal: C1N74_15455.
10. alpha-D-Glucose 6-phosphate <=> beta-D-Glucose 6-phosphate (R02739, EC 5.3.1.9). Catalysed by glucose-6-phosphate isomerase: C1N74_03535, C1N74_06105; glucose-6-phosphate isomerase, archaeal: C1N74_15455.

[Reaction sequence 2 (genes listed for only part of it)]
1. D-Ribulose 5-phosphate + Formaldehyde <=> D-arabino-Hex-3-ulose 6-phosphate. Reaction R05338. No gene is listed for this step.
2. D-arabino-Hex-3-ulose 6-phosphate <=> D-Fructose 6-phosphate. Reaction R05339. No gene is listed for this step.
3. D-Fructose 6-phosphate => D-Fructose 1,6-bisphosphate. ATP + D-Fructose 6-phosphate <=> ADP + D-Fructose 1,6-bisphosphate (R00756, EC 2.7.1.11). Catalysed by ATP-dependent phosphofructokinase / diphosphate-dependent phosphofructokinase: C1N74_11125.
4. D-Fructose 1,6-bisphosphate <=> D-Glyceraldehyde 3-phosphate. D-Fructose 1,6-bisphosphate <=> Glycerone phosphate + D-Glyceraldehyde 3-phosphate (R01068, EC 4.1.2.13). Catalysed by fructose-bisphosphate aldolase, class II: C1N74_09140.

[Further reactions]
2-Dehydro-3-deoxy-6-phospho-D-gluconate <=> D-Glyceraldehyde 3-phosphate + Pyruvate (R05605, EC 4.1.2.14). Catalysed by 2-dehydro-3-deoxyphosphogluconate aldolase / (4S)-4-hydroxy-2-oxoglutarate aldolase: C1N74_03040, C1N74_09365, C1N74_12505, C1N74_15480.
D-Ribose 5-phosphate <=> 5-Phospho-alpha-D-ribose 1-diphosphate. ATP + D-Ribose 5-phosphate <=> AMP + 5-Phospho-alpha-D-ribose 1-diphosphate (R01049, EC 2.7.6.1). Catalysed by ribose-phosphate pyrophosphokinase: C1N74_09420.
2-Dehydro-3-deoxy-D-gluconate => 2-Dehydro-3-deoxy-6-phospho-D-gluconate. ATP + 2-Dehydro-3-deoxy-D-gluconate <=> ADP + 2-Dehydro-3-deoxy-6-phospho-D-gluconate (R01541, EC 2.7.1.45). Catalysed by 2-dehydro-3-deoxygluconokinase: C1N74_03035, C1N74_12500.
D-Fructose 6-phosphate <=> D-Fructose 1,6-bisphosphate. Diphosphate + D-Fructose 6-phosphate <=> Orthophosphate + D-Fructose 1,6-bisphosphate (R00764, EC 2.7.1.90). Catalysed by ATP-dependent phosphofructokinase / diphosphate-dependent phosphofructokinase: C1N74_11125.
D-Fructose 1,6-bisphosphate => D-Fructose 6-phosphate. D-Fructose 1,6-bisphosphate + H2O <=> D-Fructose 6-phosphate + Orthophosphate (R00762, EC 3.1.3.11). Catalysed by fructose-1,6-bisphosphatase II: glpX (C1N74_09135).
alpha-D-Glucose 6-phosphate <=> beta-D-Fructose 6-phosphate (R02740, EC 5.3.1.9). Catalysed by glucose-6-phosphate isomerase: C1N74_03535, C1N74_06105; glucose-6-phosphate isomerase, archaeal: C1N74_15455.
D-Gluconic acid => 6-Phospho-D-gluconate. ATP + D-Gluconic acid <=> ADP + 6-Phospho-D-gluconate (R01737, EC 2.7.1.12). Catalysed by gluconokinase: C1N74_09360.
D-Ribose <=> D-Ribose 5-phosphate. ATP + D-Ribose <=> ADP + D-Ribose 5-phosphate (R01051, EC 2.7.1.15). Catalysed by ribokinase: C1N74_15785.
alpha-D-Ribose 1-phosphate <=> D-Ribose 5-phosphate (R01057, EC 5.4.2.2). Catalysed by phosphoglucomutase: C1N74_03055.
2-Deoxy-D-ribose 5-phosphate <=> D-Glyceraldehyde 3-phosphate. 2-Deoxy-D-ribose 5-phosphate <=> D-Glyceraldehyde 3-phosphate + Acetaldehyde (R01066, EC 4.1.2.4). Catalysed by deoxyribose-phosphate aldolase: deoC (C1N74_11150), deoC (C1N74_15460).
Deoxyribose <=> 2-Deoxy-D-ribose 5-phosphate. 2-Deoxy-D-ribose 5-phosphate + ADP <=> Deoxyribose + ATP (R02750, EC 2.7.1.15). Catalysed by ribokinase: C1N74_15785.

Name of this pathway: Pentose phosphate pathway - Microbacterium sp. SGAir0570
KEGG pathway mics00030
Class: Metabolism > Carbohydrate metabolism

[Modules complete in this genome]
Pentose phosphate pathway (Pentose phosphate cycle) (M00004)
PRPP biosynthesis, ribose-5P => PRPP (M00005)
Pentose phosphate pathway, oxidative phase, glucose-6P => ribulose-5P (M00006)
Pentose phosphate pathway, non-oxidative phase, fructose-6P => ribose-5P (M00007)
